One subsystem of Eubacterium eligens ATCC 27750 (cgj-tang/MAMBO_MCMC_run), a genome-scale metabolic model of Lachnospira eligens ATCC 27750: 3 reactions and 4 genes.
The model file names no subsystems; reactions are grouped by the subsystem or pathway that their identifiers have in BiGG, VMH, KEGG or MetaCyc, so a group may be only a fragment of its pathway.

reaction | equation | compartment | EC | gene rule | PMID
adenylate kinase (Inorganic triphosphate) | AMP + triphosphate(5-) ⇌ ADP + Diphosphate | cytosol | 2.7.4.3 | g.1895.peg.1129 | -
Phosphoribosylaminoimidazole carboxylase | 5-amino-1-(5-phospho-D-ribosyl)imidazole + ATP + Bicarbonate → 5-amino-1-(5-phospho-D-ribosyl)imidazole-4-carboxylate + ADP + H+ + phosphate | cytosol | 4.1.1.21 | 515620.4.peg.505 | -
CTP synthase (NH3) | ATP + Ammonium + UTP → ADP + CTP + 2 H+ + phosphate | cytosol | 6.3.4.2 | g.1895.peg.461 or g.1895.peg.2478 | -

Subsystem: Nucleotide Metabolism